# Cardiolipin Biosynthesis CL(i-12:0/a-13:0/i-15:0/i-20:0) (SMP0049621, PW050529)

Organism: Homo sapiens
Category: Disease

## Reactions and transport
1. NADH + Dihydroxyacetone phosphate + Hydrogen Ion => NAD + Glycerol 3-phosphate; enzyme: Glycerol-3-phosphate dehydrogenase [NAD(+)], cytoplasmic (GPD1)
2. Isododecanoyl-CoA + Glycerol 3-phosphate => Coenzyme A + LPA(i-12:0/0:0); enzyme: Glycerol-3-phosphate acyltransferase 1, mitochondrial (GPAM)
3. LPA(i-12:0/0:0) + Anteisotridecanoyl-CoA => Coenzyme A + PA(i-12:0/a-13:0); enzyme: 1-acyl-sn-glycerol-3-phosphate acyltransferase epsilon (AGPAT5)
4. Cytidine triphosphate + PA(i-12:0/a-13:0) => CDP-DG(i-12:0/a-13:0) + Pyrophosphate; enzyme: Phosphatidate cytidylyltransferase 2 (CDS2); EC 2.7.7.41
5. CDP-DG(i-12:0/a-13:0) + Glycerol 3-phosphate => Cytidine monophosphate + PGP(i-12:0/a-13:0); enzyme: CDP-diacylglycerol--glycerol-3-phosphate 3-phosphatidyltransferase, mitochondrial (PGS1); EC 2.7.8.5
6. Water + PGP(i-12:0/a-13:0) => PG(i-12:0/a-13:0) + Phosphate; enzyme: Phosphatidylglycerophosphatase and protein-tyrosine phosphatase 1 (PTPMT1)
7. CDP-DG(i-15:0/i-20:0) + PG(i-12:0/a-13:0) => Cytidine monophosphate + CL(i-12:0/a-13:0/i-15:0/i-20:0); enzyme: Cardiolipin synthase (CRLS1)

## Linked pathways
Glycolysis via Dihydroxyacetone phosphate

## Proteins
Phosphatidate cytidylyltransferase 2 (CDS2, O95674); Cardiolipin synthase (CRLS1, Q9UJA2); CDP-diacylglycerol--glycerol-3-phosphate 3-phosphatidyltransferase, mitochondrial (PGS1, Q32NB8); Glycerol-3-phosphate acyltransferase 1, mitochondrial (GPAM, Q9HCL2); Glycerol-3-phosphate dehydrogenase [NAD(+)], cytoplasmic (GPD1, P21695); Phosphatidylglycerophosphatase and protein-tyrosine phosphatase 1 (PTPMT1, Q8WUK0); 1-acyl-sn-glycerol-3-phosphate acyltransferase epsilon (AGPAT5, Q9NUQ2)

## Metabolites
Anteisotridecanoyl-CoA; CDP-DG(i-12:0/a-13:0); CDP-DG(i-15:0/i-20:0); CL(i-12:0/a-13:0/i-15:0/i-20:0); Coenzyme A; Cytidine monophosphate; Cytidine triphosphate; Dihydroxyacetone phosphate; Glycerol 3-phosphate; Hydrogen Ion; Isododecanoyl-CoA; LPA(i-12:0/0:0); NAD; NADH; PA(i-12:0/a-13:0); PG(i-12:0/a-13:0); PGP(i-12:0/a-13:0); Phosphate; Pyrophosphate; Water

## Summary
Cardiolipin (CL) is an important component of the inner mitochondrial membrane where it constitutes about 20% of the total lipid composition. It is essential for the optimal function of numerous enzymes that are involved in mitochondrial energy metabolism. (Wikipedia) Cardiolipin biosynthesis occurs mainly in the mitochondria, but there also exists an alternative synthesis route for CDP-diacylglycerol that takes place in the endoplasmic reticulum. This second route may supplement this pathway. All membrane-localized enzymes are coloured dark green in the image. First, dihydroxyacetone phosphate (or glycerone phosphate) from glycolysis is used by the cytosolic enzyme glycerol-3-phosphate dehydrogenase [NAD(+)] to synthesize sn-glycerol 3-phosphate. Second, the mitochondrial outer membrane enzyme glycerol-3-phosphate acyltransferase esterifies an acyl-group to the sn-1 position of sn-glycerol 3-phosphate to form 1-acyl-sn-glycerol 3-phosphate (lysophosphatidic acid or LPA). Third, the enzyme 1-acyl-sn-glycerol-3-phosphate acyltransferase converts LPA into phosphatidic acid (PA or 1,2-diacyl-sn-glycerol 3-phosphate) by esterifying an acyl-group to the sn-2 position of the glycerol backbone. PA is then transferred to the inner mitochondrial membrane to continue cardiolipin synthesis. Fourth, magnesium-dependent phosphatidate cytidylyltransferase catalyzes the conversion of PA into CDP-diacylglycerol. Fifth, CDP-diacylglycerol--glycerol-3-phosphate 3-phosphatidyltransferase synthesizes phosphatidylglycerophosphate (PGP). Sixth, phosphatidylglycerophosphatase and protein-tyrosine phosphatase dephosphorylates PGP to form phosphatidylglycerol (PG). Last, cardiolipin synthase catalyzes the synthesis of cardiolipin by transferring a phosphatidyl group from a second CDP-diacylglycerol to PG. It requires a divalent metal cation cofactor. Newly synthesized cardiolipins undergo remodeling, a process carried out by the enzyme tafazzin. A mutated tafazzin gene disrupts this post-synthetic remodeling and causes Barth syndrome (BTHS), an X-linked human disease (PMID: 16973164). BTHS patients seem to lack acyl specificity and consequently, many potential cardiolipin species can exist (PMID: 16226238).

## References
PMID 16678169, PMID 21173190, PMID 22409430, PMID 18238778, PMID 16460752, PMID 24549054, PMID 7772607, PMID 14702039, PMID 17974005